One subsystem of Empty model structure (h-escoffier/vibrio-natriegens-apparent-turnover-numbers-example-simulations), a genome-scale metabolic model of Homo sapiens: 5 reactions and 12 genes.
The model file names no subsystems; reactions are grouped by the subsystem or pathway that their identifiers have in BiGG, VMH, KEGG or MetaCyc, so a group may be only a fragment of its pathway.

reaction | equation | compartment | EC | gene rule | PMID
MTR | 5methylTHFc + homocysteinec → Hc + methioninec + THFc | cytosol | 2.1.1.13 | MTR | -
MAT | ATPc + H2Oc + methioninec → SAMc + Pic + Ppic | cytosol | 2.5.1.6 | MAT1A or (MAT2B and MAT2A) | -
AHCY | SAHc + H2Oc → adenosinec + homocysteinec | cytosol | 3.3.1.1, 3.13.2.1 | AQP8 or MIP or AQP5 or AQP2 or AQP4 or AQP1 | -
CBS | homocysteinec + serinec → cystathioninec + H2Oc | cytosol | 4.2.1.22 | CBS | -
CTH | cystathioninec + H2Oc → 2oxobutyratec + cysteinec + NH3c | cytosol | 4.4.1.1 | CTH | -

Subsystem: Methionine Metabolism